Fructose and mannose metabolism in an organism or community that the file does not name
Subsystem of SRR9274967.asm1 (Gibbons-Lab/2021_microbiome_course_data), a genome-scale metabolic model of an organism or community that the file does not name. It holds 6 reactions and 5 genes.
The model file names no subsystems; reactions are grouped by the subsystem or pathway that their identifiers have in BiGG, VMH, KEGG or MetaCyc, so a group may be only a fragment of its pathway.

1. A6PAG
   ATP + D-Galactose => ADP + D-Galactose 6-phosphate + H+  (cytosol)
   Genes: k141_45_35

2. A6PAG2
   ATP + Beta D-Galactose => ADP + D-Galactose 6-phosphate + H+  (cytosol)
   Genes: k141_45_35

3. ABFPT2
   ATP + Beta-D-fructose => ADP + D-Fructose 6-phosphate + H+  (cytosol)

4. D Fructose 1 phosphate D glyceraldehyde 3 phosphate lyase (FBA2), EC 4.1.2.13
   D-Fructose 1-phosphate <=> Dihydroxyacetone phosphate + D-Glyceraldehyde  (cytosol)
   Genes: k141_20_76

5. Mannose 1 phosphate guanylyltransferase (MAN1PT), EC 2.7.7.13
   GTP + H+ + D-Mannose 1-phosphate => GDP-D-mannose + Diphosphate  (cytosol)
   Genes: k141_56_69 or k141_57_68

6. D sorbitol dehydrogenase  D fructose producing (SBTD_D2), EC 1.1.1.14, 1.1.1.15
   NAD+ + D-Sorbitol => D-Fructose + H+ + NADH  (cytosol)
   Genes: k141_62_7

Genes: k141_45_35, k141_20_76, k141_56_69, k141_57_68, k141_62_7